One subsystem of BiGGr 300267_13, a genome-scale metabolic model of Shigella dysenteriae Sd197 (genome 300267.13): 24 reactions and 24 genes.

- D-erythrose 4-phosphate(2-) + H2O + phosphonatoenolpyruvate -> 7-phospho-2-dehydro-3-deoxy-D-arabino-heptonate + phosphate in the cytosol. 3-deoxy-D-arabino-heptulosonate 7-phosphate synthetase (EC 2.5.1.54), encoded by FGGLJMMG_03036 or FGGLJMMG_00742 or FGGLJMMG_01965.
- 7-phospho-2-dehydro-3-deoxy-D-arabino-heptonate -> 3-dehydroquinate + phosphate in the cytosol. 3-dehydroquinate synthase (EC 4.2.3.4), encoded by FGGLJMMG_04013.
- 3-dehydroquinate -> 3-dehydroshikimate + H2O in the cytosol. 3-dehydroquinate dehydratase, irreversible (EC 4.2.1.10), encoded by FGGLJMMG_01594.
- 3-dehydroshikimate + hydron + NADPH(4-) <-> NADP(3-) + shikimate in the cytosol. shikimate dehydrogenase (EC 1.1.1.25, 1.1.1.282), encoded by FGGLJMMG_03766 or FGGLJMMG_01595.
- NADP(3-) + (-)-quinic acid -> 3-dehydroquinate + 2 hydron + NADPH(4-) in the cytosol. Quinate dehydrogenase (NADP), encoded by FGGLJMMG_01595.
- 1-(2-carboxylatophenylamino)-1-deoxy-D-ribulose 5-phosphate(3-) + hydron -> (1S,2R)-1-C-(indol-3-yl)glycerol 3-phosphate(2-) + CO2 + H2O in the cytosol. indole-3-glycerol-phosphate synthase (EC 4.1.1.48), encoded by FGGLJMMG_01436.
- (1S,2R)-1-C-(indol-3-yl)glycerol 3-phosphate(2-) -> glyceraldehyde 3-phosphate(2-) + 3H-indole in the cytosol. tryptophan synthase (indoleglycerol phosphate) (EC 4.1.2.8, 4.2.1.20), encoded by FGGLJMMG_01434 and FGGLJMMG_01435.
- 3H-indole + L-serine -> H2O + L-tryptophan zwitterion in the cytosol. tryptophan synthase (indole) (EC 4.2.1.122, 4.2.1.20), encoded by FGGLJMMG_01434 and FGGLJMMG_01435.
- H2O + L-tryptophan zwitterion <-> 3H-indole + ammonium + pyruvate in the cytosol. Tryptophanase (L-tryptophan) (EC 4.1.99.1), encoded by GAP.
- (1S,2R)-1-C-(indol-3-yl)glycerol 3-phosphate(2-) + L-serine -> glyceraldehyde 3-phosphate(2-) + H2O + L-tryptophan zwitterion in the cytosol. tryptophan synthase (indoleglycerol phosphate) (EC 4.2.1.20), encoded by FGGLJMMG_01434 and FGGLJMMG_01435.
- hydron + prephenate(2-) -> CO2 + H2O + keto-phenylpyruvate in the cytosol. prephenate dehydratase (EC 4.2.1.51, 4.2.1.91), encoded by FGGLJMMG_03038.
- 2-oxoglutarate(2-) + L-phenylalanine zwitterion <-> L-glutamate(1-) + keto-phenylpyruvate in the cytosol. phenylalanine transaminase (EC 2.6.1.1, 2.6.1.5, 2.6.1.57), encoded by FGGLJMMG_04913 or FGGLJMMG_02554 or FGGLJMMG_04316.
- 2-oxoglutarate(2-) + L-tyrosine <-> 3-(4-hydroxyphenyl)pyruvate + L-glutamate(1-) in the cytosol. tyrosine transaminase (EC 2.6.1.1, 2.6.1.5, 2.6.1.57), encoded by FGGLJMMG_04913 or FGGLJMMG_02554 or FGGLJMMG_04316.
- ATP(4-) + shikimate -> ADP(3-) + hydron + 3-phosphonatoshikimate(3-) in the cytosol. shikimate kinase (EC 2.7.1.71), encoded by FGGLJMMG_04012 or FGGLJMMG_00380.
- phosphonatoenolpyruvate + 3-phosphonatoshikimate(3-) <-> 5-O-(1-carboxylatovinyl)-3-phosphonatoshikimate + phosphate in the cytosol. 3-phosphoshikimate 1-carboxyvinyltransferase (EC 2.5.1.19), encoded by FGGLJMMG_02579.
- 5-O-(1-carboxylatovinyl)-3-phosphonatoshikimate -> chorismate(2-) + phosphate in the cytosol. chorismate synthase (EC 4.2.3.5), encoded by FGGLJMMG_02771.
- chorismate(2-) + L-glutamine -> anthranilate + L-glutamate(1-) + hydron + pyruvate in the cytosol. anthranilate synthase (EC 4.1.3.27), encoded by FGGLJMMG_01437 and FGGLJMMG_01438.
- anthranilate + 5-O-phosphonato-alpha-D-ribofuranosyl diphosphate(5-) -> diphosphate(3-) + N-(5-phosphonato-beta-D-ribosyl)anthranilate in the cytosol. anthranilate phosphoribosyltransferase (EC 2.4.2.18), encoded by FGGLJMMG_01437.
- N-(5-phosphonato-beta-D-ribosyl)anthranilate -> 1-(2-carboxylatophenylamino)-1-deoxy-D-ribulose 5-phosphate(3-) in the cytosol. phosphoribosylanthranilate isomerase (irreversible) (EC 5.3.1.24), encoded by FGGLJMMG_01436.
- acetyl-CoA(4-) + anthranilate -> N-acetylanthranilate + coenzyme A(4-) in the cytosol. acetyl-CoA:anthranilate acetyltransferase, encoded by FGGLJMMG_01801.
- chorismate(2-) -> prephenate(2-) in the cytosol. chorismate mutase (EC 5.4.99.5), encoded by FGGLJMMG_03038 or FGGLJMMG_03037.
- NAD(1-) + prephenate(2-) -> 3-(4-hydroxyphenyl)pyruvate + CO2 + NADH(2-) in the cytosol. prephenate dehydrogenase (EC 1.3.1.12), encoded by FGGLJMMG_03037.
- H2O + O(4)-phosphonatotyrosine(2-) -> phosphate + L-tyrosine in the periplasm. phospho-L-tyrosine phosphatase (periplasmic), encoded by FGGLJMMG_04908.
- NAD(1-) + (-)-quinic acid -> 3-dehydroquinate + 2 hydron + NADH(2-) in the cytosol. Quinate dehydrogenase (EC 1.1.1.24, 1.1.1.282), encoded by FGGLJMMG_01595.

Genes: FGGLJMMG_03766, FGGLJMMG_01595, FGGLJMMG_01434, FGGLJMMG_01435, FGGLJMMG_02579, FGGLJMMG_01437, FGGLJMMG_01438, FGGLJMMG_03038, FGGLJMMG_03037, FGGLJMMG_02771, FGGLJMMG_01436, FGGLJMMG_01594, FGGLJMMG_03036, FGGLJMMG_00742, FGGLJMMG_01965, FGGLJMMG_04913, FGGLJMMG_02554, FGGLJMMG_04316, FGGLJMMG_01801, FGGLJMMG_04908, FGGLJMMG_04012, FGGLJMMG_00380, FGGLJMMG_04013, GAP

Subsystem: Tyrosine, Tryptophan, and Phenylalanine Metabolism